# Glycine, serine and threonine metabolism - Brucella suis bv. 3
KEGG pathway bsz00260
Organism: Brucella suis bv. 3 (Prokaryotes > Bacteria > Alphaproteobacteria > Brucella)
Genes are placed on KEGG's reference pathway by orthology. The organism may not use every step.
Class: Metabolism > Amino acid metabolism

Serine is derived from 3-phospho-D-glycerate, an intermediate of glycolysis, and glycine is derived from serine. Threonine is an essential amino acid, which animals cannot synthesize. In bacteria and plants, threonine is derived from aspartate.

## Threonine biosynthesis, aspartate => homoserine => threonine (module M00018, complete in this genome)
(1) L-Aspartate => 4-Phospho-L-aspartate. ATP + L-Aspartate <=> ADP + 4-Phospho-L-aspartate (R00480, EC 2.7.2.4). Catalysed by aspartate kinase: DK67_480.
(2) 4-Phospho-L-aspartate => L-Aspartate 4-semialdehyde. L-Aspartate 4-semialdehyde + Orthophosphate + NADP+ <=> 4-Phospho-L-aspartate + NADPH + H+ (R02291, EC 1.2.1.11). Catalysed by aspartate-semialdehyde dehydrogenase: asd (DK67_2840).
(3) L-Aspartate 4-semialdehyde <=> L-Homoserine. L-Homoserine + NAD+ <=> L-Aspartate 4-semialdehyde + NADH + H+ (R01773, EC 1.1.1.3). Catalysed by homoserine dehydrogenase: DK67_1024. Alternatively: L-Homoserine + NADP+ <=> L-Aspartate 4-semialdehyde + NADPH + H+ (R01775, EC 1.1.1.3). Catalysed by homoserine dehydrogenase: DK67_1024.
(4) L-Homoserine => O-Phospho-L-homoserine. ATP + L-Homoserine <=> ADP + O-Phospho-L-homoserine (R01771, EC 2.7.1.39). Catalysed by homoserine kinase type II: thrB (DK67_1404).
(5) O-Phospho-L-homoserine => L-Threonine. O-Phospho-L-homoserine + H2O <=> L-Threonine + Orthophosphate (R01466, EC 4.2.3.1). Catalysed by threonine synthase: thrC (DK67_1412).

## Serine biosynthesis, glycerate-3P => serine (module M00020, complete in this genome)
(1) 3-Phospho-D-glycerate <=> 3-Phosphonooxypyruvate. 3-Phospho-D-glycerate + NAD+ <=> 3-Phosphonooxypyruvate + NADH + H+ (R01513, EC 1.1.1.95). Catalysed by D-3-phosphoglycerate dehydrogenase / 2-oxoglutarate reductase: DK67_2460, serA (DK67_647).
(2) 3-Phosphonooxypyruvate <=> O-Phospho-L-serine. O-Phospho-L-serine + 2-Oxoglutarate <=> 3-Phosphonooxypyruvate + L-Glutamate (R04173, EC 2.6.1.52). Catalysed by phosphoserine aminotransferase: DK67_646.
(3) O-Phospho-L-serine => L-Serine. O-Phospho-L-serine + H2O <=> L-Serine + Orthophosphate (R00582, EC 3.1.3.3). Catalysed by phosphoserine phosphatase: serB (DK67_913).

## Betaine biosynthesis, choline => betaine (module M00555, complete in this genome)
(1) Choline => Betaine aldehyde. Choline + Acceptor <=> Betaine aldehyde + Reduced acceptor (R01025, EC 1.1.99.1). Catalysed by choline dehydrogenase: betA (DK67_1477).
(2) Betaine aldehyde => Betaine. Betaine aldehyde + NAD+ + H2O <=> Betaine + NADH + 2 H+ (R02565, EC 1.2.1.8). Catalysed by betaine-aldehyde dehydrogenase: betB (DK67_1476). Alternatively: Betaine aldehyde + NADP+ + H2O <=> Betaine + NADPH + 2 H+ (R02566, EC 1.2.1.8). Catalysed by betaine-aldehyde dehydrogenase: betB.

## Glycine cleavage system (module M00621, complete in this genome)
(1) Glycine + Lipoylprotein <=> [Protein]-S8-aminomethyldihydrolipoyllysine + CO2 (R03425, EC 1.4.4.2). Catalysed by glycine cleavage system P protein (glycine dehydrogenase): gcvP (DK67_2689).
(2) [Protein]-S8-aminomethyldihydrolipoyllysine + Tetrahydrofolate <=> Dihydrolipoylprotein + 5,10-Methylenetetrahydrofolate + Ammonia (R04125, EC 2.1.2.10). Catalysed by glycine cleavage system T protein (aminomethyltransferase): gcvT (DK67_2691).
(3) Dihydrolipoylprotein => Lipoylprotein. Dihydrolipoylprotein + NAD+ <=> Lipoylprotein + NADH + H+ (R03815, EC 1.8.1.4). Catalysed by dihydrolipoyl dehydrogenase: lpdA (DK67_1162), lpdA (DK67_2525), lpdA (DK67_436).
(4) From the substrate of step 2: Glycine + Tetrahydrofolate => Ammonia + 5,10-Methylenetetrahydrofolate. Glycine + Tetrahydrofolate + NAD+ <=> 5,10-Methylenetetrahydrofolate + Ammonia + CO2 + NADH + H+ (R01221, EC 1.4.1.27). Catalysed by glycine cleavage system P protein (glycine dehydrogenase): gcvP; dihydrolipoyl dehydrogenase: lpdA; glycine cleavage system T protein (aminomethyltransferase): gcvT; glycine cleavage system H protein: gcvH (DK67_2690).

## Betaine degradation, bacteria, betaine => pyruvate (module M00975, partly present)
(1) Betaine => N,N-Dimethylglycine. Betaine + NADH + H+ + Oxygen <=> N,N-Dimethylglycine + NAD+ + Formaldehyde + H2O (R13016, EC 1.14.13.251). Catalysed by glycine betaine monooxygenase A: DK67_849; glycine betaine monooxygenase B: DK67_848.
(2) N,N-Dimethylglycine => Sarcosine. Reaction R01564 or R01565 or R13028. No gene is listed for this step.
(3) Sarcosine => Glycine. Sarcosine + H2O + Oxygen <=> Glycine + Formaldehyde + Hydrogen peroxide (R00610, EC 1.5.3.1). Catalysed by sarcosine oxidase, subunit beta: DK67_2012; sarcosine oxidase, subunit delta: soxD (DK67_2011); sarcosine oxidase, subunit gamma: DK67_2007. Alternatively: Sarcosine + Tetrahydrofolate + Oxygen <=> Glycine + 5,10-Methylenetetrahydrofolate + Hydrogen peroxide (R12967, EC 1.5.3.24). Catalysed by sarcosine oxidase, subunit beta: DK67_2012; sarcosine oxidase, subunit delta: soxD; sarcosine oxidase, subunit gamma: DK67_2007.
(4) Glycine <=> L-Serine. 5,10-Methylenetetrahydrofolate + Glycine + H2O <=> Tetrahydrofolate + L-Serine (R00945, EC 2.1.2.1). Catalysed by glycine hydroxymethyltransferase: DK67_1673.
(5) L-Serine => Pyruvate. L-Serine <=> Pyruvate + Ammonia (R00220, EC 4.3.1.19). Catalysed by threonine dehydratase: ilvA (DK67_1946).

## Further reactions
- L-Threonine <=> Glycine. L-Threonine <=> Glycine + Acetaldehyde (R00751, EC 4.1.2.48). Catalysed by threonine aldolase: psald (DK67_2085).
- Glycine => 5-Aminolevulinate. Succinyl-CoA + Glycine <=> 5-Aminolevulinate + CoA + CO2 (R00830, EC 2.3.1.37). Catalysed by 5-aminolevulinate synthase: hemA (DK67_1262).
- Glycine <=> L-Allothreonine. L-Allothreonine <=> Glycine + Acetaldehyde (R06171, EC 4.1.2.48). Catalysed by threonine aldolase: psald.
- L-Threonine => 2-Oxobutanoate. L-Threonine <=> 2-Oxobutanoate + Ammonia (R00996, EC 4.3.1.19). Catalysed by threonine dehydratase: ilvA.
- L-Serine => Phosphatidylserine. CDP-diacylglycerol + L-Serine <=> CMP + Phosphatidylserine (R01800, EC 2.7.8.8). Catalysed by CDP-diacylglycerol---serine O-phosphatidyltransferase: pssA (DK67_1375).
- L-Serine => L-Tryptophan. L-Serine + Indoleglycerol phosphate <=> L-Tryptophan + D-Glyceraldehyde 3-phosphate + H2O (R02722, EC 4.2.1.20). Catalysed by tryptophan synthase alpha chain: trpA (DK67_262); tryptophan synthase beta chain: trpB (DK67_260).
- D-Glycerate <=> Hydroxypyruvate. D-Glycerate + NAD+ <=> Hydroxypyruvate + NADH + H+ (R01388, EC 1.1.1.81). Catalysed by glyoxylate/hydroxypyruvate reductase: DK67_183.
- D-Glycerate <=> Hydroxypyruvate. D-Glycerate + NADP+ <=> Hydroxypyruvate + NADPH + H+ (R01392, EC 1.1.1.79, 1.1.1.81). Catalysed by glyoxylate/hydroxypyruvate reductase: DK67_183.
- D-Glycerate => 2-Phospho-D-glycerate. D-Glycerate + ATP <=> 2-Phospho-D-glycerate + ADP (R08572, EC 2.7.1.165). Catalysed by glycerate 2-kinase: DK67_1295.
- 2-Phospho-D-glycerate <=> 3-Phospho-D-glycerate (R01518, EC 5.4.2.11). Catalysed by 2,3-bisphosphoglycerate-dependent phosphoglycerate mutase: gpm1 (DK67_2998).

## Modules complete in this genome
- Serine biosynthesis, glycerate-3P => serine (M00020)
- Threonine biosynthesis, aspartate => homoserine => threonine (M00018)
- Betaine biosynthesis, choline => betaine (M00555)
- Glycine cleavage system (M00621)
